One subsystem of EMBL GEMs Lactobacillus paracasei ATCC 334, a genome-scale metabolic model of Lactobacillus paracasei ATCC 334: 4 reactions and 6 genes.
The model file names no subsystems; reactions are grouped by the subsystem or pathway that their identifiers have in BiGG, VMH, KEGG or MetaCyc, so a group may be only a fragment of its pathway.

1. Methylglyoxal synthase, EC 4.2.3.3
   Dihydroxyacetone phosphate -> Methylglyoxal + Phosphate  (cytosol)
   Genes: YP_806296.1 (can also be spontaneous)

2. Aldose reductase (methylglyoxal), EC 1.1.1.-
   H+ + Methylglyoxal + Nicotinamide adenine dinucleotide phosphate - reduced -> Acetol + Nicotinamide adenine dinucleotide phosphate  (cytosol)
   Genes: YP_805924.1 or YP_806036.1 or YP_807799.1

3. Lactoylglutathione lyase, EC 4.4.1.5
   Reduced glutathione + Methylglyoxal -> (R)-S-Lactoylglutathione  (cytosol)
   Genes: YP_806907.1

4. Hydroxyacylglutathione hydrolase, EC 3.1.2.6
   H2O + (R)-S-Lactoylglutathione -> Reduced glutathione + H+ + D-Lactate  (cytosol)
   Genes: YP_807960.1

Genes: YP_805924.1, YP_806036.1, YP_807799.1, YP_807960.1, YP_806907.1, YP_806296.1

Subsystem: Methylglyoxal Metabolism